Pantothenate and CoA biosynthesis in Candidatus Stoquefichus sp. SB1
Subsystem of 1658109.0 (lanl/friendlyNets), a genome-scale metabolic model of Candidatus Stoquefichus sp. SB1. It holds 11 reactions and 8 genes.
The model file names no subsystems; reactions are grouped by the subsystem or pathway that their identifiers have in BiGG, VMH, KEGG or MetaCyc, so a group may be only a fragment of its pathway.

- apo-ACP + CoA <=> Adenosine 3-5-bisphosphate + ACP in the cytosol. CoA:apo-[acyl-carrier-protein] pantetheinephosphotransferase (EC 2.7.8.-, 2.7.8.7), encoded by WP_050635704.1.
- PAN + ATP => ADP + H+ + 4-phosphopantothenate in the cytosol. ATP:pantothenate 4'-phosphotransferase (EC 2.7.1.33), encoded by WP_050635472.1.
- CTP + L-Cysteine + 4-phosphopantothenate => (R)-4'-Phosphopantothenoyl-L-cysteine + PPi + CMP + 2 H+ in the cytosol. (R)-4'-Phosphopantothenate:L-cysteine ligase (EC 6.3.2.5), encoded by WP_050635473.1.
- H+ + (R)-4'-Phosphopantothenoyl-L-cysteine => CO2 + Phosphopantetheine in the cytosol. N-[(R)-4'-Phosphopantothenoyl]-L-cysteine carboxy-lyase (EC 4.1.1.36), encoded by WP_050635473.1.
- Phosphopantetheine + ATP => PPi + Dephospho-CoA in the cytosol. ATP:pantetheine-4'-phosphate adenylyltransferase (EC 2.7.7.3), encoded by WP_050635762.1.
- Dephospho-CoA + ATP => ADP + CoA + H+ in the cytosol. ATP:dephospho-CoA 3'-phosphotransferase (EC 2.7.1.24), encoded by WP_050636293.1.
- ATP + L-Cysteine + 4-phosphopantothenate => PPi + AMP + 2 H+ + (R)-4'-Phosphopantothenoyl-L-cysteine in the cytosol. (R)-4'-Phosphopantothenate:L-cysteine ligase (EC 6.3.2.5, 6.3.2.51), encoded by WP_050635473.1.
- N-Pantothenoylcysteine + ATP => ADP + H+ + (R)-4'-Phosphopantothenoyl-L-cysteine in the cytosol. ATP:pantothenate 4'-phosphotransferase (EC 2.7.1.33), encoded by WP_050635472.1.
- Pantetheine + ATP => ADP + H+ + Phosphopantetheine in the cytosol. ATP:pantothenate 4'-phosphotransferase (EC 2.7.1.33, 2.7.1.34), encoded by WP_050635472.1.
- ALCTT + NADPH + H+ <=> NADP + 2,3-Dihydroxy-isovalerate in the cytosol. 2,3-Dihydroxy-3-methylbutanoate:NADP+ oxidoreductase (isomerizing) (EC 1.1.1.86), encoded by WP_050637437.1.
- 2,3-Dihydroxy-isovalerate => 3-Methyl-2-oxobutanoate + H2O in the cytosol. 2,3-Dihydroxy-3-methylbutanoate hydro-lyase (EC 4.2.1.9), encoded by WP_050637789.1 or WP_050637441.1.

Genes: WP_050635473.1, WP_050637789.1, WP_050637441.1, WP_050636293.1, WP_050635762.1, WP_050635704.1, WP_050635472.1, WP_050637437.1